Fatty acid metabolism - Alcanivorax sp. NBRC 101098
KEGG pathway aln01212
Organism: Alcanivorax sp. NBRC 101098 (Prokaryotes > Bacteria > other Gammaproteobacteria > Alcanivorax)
Derived from the reference map by orthology, which does not show that the pathway is active here.
Class: Pathway map

## Fatty acid biosynthesis, elongation (module M00083, complete in this genome)
(1) Acetyl-[acyl-carrier protein] + Malonyl-[acyl-carrier protein] => Acetoacetyl-[acp]. Acetyl-[acyl-carrier protein] + Malonyl-[acyl-carrier protein] <=> Acetoacetyl-[acp] + CO2 + Acyl-carrier protein (R04355, EC 2.3.1.179, 2.3.1.41). Catalysed by 3-oxoacyl-[acyl-carrier-protein] synthase I: AS19_08840; 3-oxoacyl-[acyl-carrier-protein] synthase II: AS19_11370.
(2) Acetoacetyl-[acp] => (3R)-3-Hydroxybutanoyl-[acyl-carrier protein]. (3R)-3-Hydroxybutanoyl-[acyl-carrier protein] + NADP+ <=> Acetoacetyl-[acp] + NADPH + H+ (R04533, EC 1.1.1.100). Catalysed by 3-oxoacyl-[acyl-carrier protein] reductase: AS19_06500, AS19_11350, AS19_17690.
(3) (3R)-3-Hydroxybutanoyl-[acyl-carrier protein] => But-2-enoyl-[acyl-carrier protein]. (3R)-3-Hydroxybutanoyl-[acyl-carrier protein] <=> But-2-enoyl-[acyl-carrier protein] + H2O (R04428, EC 4.2.1.59). Catalysed by 3-hydroxyacyl-[acyl-carrier protein] dehydratase / trans-2-decenoyl-[acyl-carrier protein] isomerase: AS19_08850; 3-hydroxyacyl-[acyl-carrier-protein] dehydratase: AS19_12230.
(4) But-2-enoyl-[acyl-carrier protein] => Butyryl-[acp]. Butyryl-[acp] + NAD+ <=> But-2-enoyl-[acyl-carrier protein] + NADH + H+ (R04429, EC 1.3.1.9). Catalysed by enoyl-[acyl-carrier protein] reductase I: AS19_12870. Alternatively: Butyryl-[acp] + NADP+ <=> But-2-enoyl-[acyl-carrier protein] + NADPH + H+ (R04430, EC 1.3.1.10). Catalysed by enoyl-[acyl-carrier protein] reductase I: AS19_12870.
(5) Butyryl-[acp] + Malonyl-[acyl-carrier protein] => 3-Oxohexanoyl-[acp]. Butyryl-[acp] + Malonyl-[acyl-carrier protein] <=> 3-Oxohexanoyl-[acp] + CO2 + Acyl-carrier protein (R04952, EC 2.3.1.179, 2.3.1.41). Catalysed by 3-oxoacyl-[acyl-carrier-protein] synthase I: AS19_08840; 3-oxoacyl-[acyl-carrier-protein] synthase II: AS19_11370.
(6) 3-Oxohexanoyl-[acp] => (3R)-3-Hydroxyhexanoyl-[acyl-carrier protein]. (3R)-3-Hydroxyhexanoyl-[acyl-carrier protein] + NADP+ <=> 3-Oxohexanoyl-[acp] + NADPH + H+ (R04953, EC 1.1.1.100). Catalysed by 3-oxoacyl-[acyl-carrier protein] reductase: AS19_06500, AS19_11350, AS19_17690.
(7) (3R)-3-Hydroxyhexanoyl-[acyl-carrier protein] => trans-Hex-2-enoyl-[acp]. (3R)-3-Hydroxyhexanoyl-[acyl-carrier protein] <=> trans-Hex-2-enoyl-[acp] + H2O (R04954, EC 4.2.1.59). Catalysed by 3-hydroxyacyl-[acyl-carrier protein] dehydratase / trans-2-decenoyl-[acyl-carrier protein] isomerase: AS19_08850; 3-hydroxyacyl-[acyl-carrier-protein] dehydratase: AS19_12230.
(8) trans-Hex-2-enoyl-[acp] => Hexanoyl-[acp]. Hexanoyl-[acp] + NAD+ <=> trans-Hex-2-enoyl-[acp] + NADH + H+ (R04955, EC 1.3.1.9). Catalysed by enoyl-[acyl-carrier protein] reductase I: AS19_12870. Alternatively: Hexanoyl-[acp] + NADP+ <=> trans-Hex-2-enoyl-[acp] + NADPH + H+ (R04956, EC 1.3.1.10). Catalysed by enoyl-[acyl-carrier protein] reductase I: AS19_12870.
(9) Hexanoyl-[acp] + Malonyl-[acyl-carrier protein] => 3-Oxooctanoyl-[acp]. Hexanoyl-[acp] + Malonyl-[acyl-carrier protein] <=> 3-Oxooctanoyl-[acp] + CO2 + Acyl-carrier protein (R04957, EC 2.3.1.179, 2.3.1.41). Catalysed by 3-oxoacyl-[acyl-carrier-protein] synthase I: AS19_08840; 3-oxoacyl-[acyl-carrier-protein] synthase II: AS19_11370.
(10) 3-Oxooctanoyl-[acp] => (3R)-3-Hydroxyoctanoyl-[acyl-carrier protein]. (3R)-3-Hydroxyoctanoyl-[acyl-carrier protein] + NADP+ <=> 3-Oxooctanoyl-[acp] + NADPH + H+ (R04536, EC 1.1.1.100). Catalysed by 3-oxoacyl-[acyl-carrier protein] reductase: AS19_06500, AS19_11350, AS19_17690.
(11) (3R)-3-Hydroxyoctanoyl-[acyl-carrier protein] => trans-Oct-2-enoyl-[acp]. (3R)-3-Hydroxyoctanoyl-[acyl-carrier protein] <=> trans-Oct-2-enoyl-[acp] + H2O (R04537, EC 4.2.1.59). Catalysed by 3-hydroxyacyl-[acyl-carrier protein] dehydratase / trans-2-decenoyl-[acyl-carrier protein] isomerase: AS19_08850; 3-hydroxyacyl-[acyl-carrier-protein] dehydratase: AS19_12230.
(12) trans-Oct-2-enoyl-[acp] => Octanoyl-[acp]. Octanoyl-[acp] + NAD+ <=> trans-Oct-2-enoyl-[acp] + NADH + H+ (R04958, EC 1.3.1.9). Catalysed by enoyl-[acyl-carrier protein] reductase I: AS19_12870. Alternatively: Octanoyl-[acp] + NADP+ <=> trans-Oct-2-enoyl-[acp] + NADPH + H+ (R04959, EC 1.3.1.10). Catalysed by enoyl-[acyl-carrier protein] reductase I: AS19_12870.
(13) Octanoyl-[acp] + Malonyl-[acyl-carrier protein] => 3-Oxodecanoyl-[acp]. Octanoyl-[acp] + Malonyl-[acyl-carrier protein] <=> 3-Oxodecanoyl-[acp] + CO2 + Acyl-carrier protein (R04960, EC 2.3.1.179, 2.3.1.41). Catalysed by 3-oxoacyl-[acyl-carrier-protein] synthase I: AS19_08840; 3-oxoacyl-[acyl-carrier-protein] synthase II: AS19_11370.
(14) 3-Oxodecanoyl-[acp] => (3R)-3-Hydroxydecanoyl-[acyl-carrier protein]. (3R)-3-Hydroxydecanoyl-[acyl-carrier protein] + NADP+ <=> 3-Oxodecanoyl-[acp] + NADPH (R04534, EC 1.1.1.100). Catalysed by 3-oxoacyl-[acyl-carrier protein] reductase: AS19_06500, AS19_11350, AS19_17690.
(15) (3R)-3-Hydroxydecanoyl-[acyl-carrier protein] => trans-Dec-2-enoyl-[acp]. (3R)-3-Hydroxydecanoyl-[acyl-carrier protein] <=> trans-Dec-2-enoyl-[acp] + H2O (R04535, EC 4.2.1.59). Catalysed by 3-hydroxyacyl-[acyl-carrier protein] dehydratase / trans-2-decenoyl-[acyl-carrier protein] isomerase: AS19_08850; 3-hydroxyacyl-[acyl-carrier-protein] dehydratase: AS19_12230.
(16) trans-Dec-2-enoyl-[acp] => Decanoyl-[acp]. Decanoyl-[acp] + NAD+ <=> trans-Dec-2-enoyl-[acp] + NADH + H+ (R04961, EC 1.3.1.9). Catalysed by enoyl-[acyl-carrier protein] reductase I: AS19_12870. Alternatively: Decanoyl-[acp] + NADP+ <=> trans-Dec-2-enoyl-[acp] + NADPH + H+ (R04962, EC 1.3.1.10). Catalysed by enoyl-[acyl-carrier protein] reductase I: AS19_12870.
(17) Decanoyl-[acp] + Malonyl-[acyl-carrier protein] => 3-Oxododecanoyl-[acp]. Decanoyl-[acp] + Malonyl-[acyl-carrier protein] <=> 3-Oxododecanoyl-[acp] + CO2 + Acyl-carrier protein (R04963, EC 2.3.1.179, 2.3.1.41). Catalysed by 3-oxoacyl-[acyl-carrier-protein] synthase I: AS19_08840; 3-oxoacyl-[acyl-carrier-protein] synthase II: AS19_11370.
(18) 3-Oxododecanoyl-[acp] => (3R)-3-Hydroxydodecanoyl-[acyl-carrier protein]. (3R)-3-Hydroxydodecanoyl-[acyl-carrier protein] + NADP+ <=> 3-Oxododecanoyl-[acp] + NADPH + H+ (R04964, EC 1.1.1.100). Catalysed by 3-oxoacyl-[acyl-carrier protein] reductase: AS19_06500, AS19_11350, AS19_17690.
(19) (3R)-3-Hydroxydodecanoyl-[acyl-carrier protein] => trans-Dodec-2-enoyl-[acp]. (3R)-3-Hydroxydodecanoyl-[acyl-carrier protein] <=> trans-Dodec-2-enoyl-[acp] + H2O (R04965, EC 4.2.1.59). Catalysed by 3-hydroxyacyl-[acyl-carrier protein] dehydratase / trans-2-decenoyl-[acyl-carrier protein] isomerase: AS19_08850; 3-hydroxyacyl-[acyl-carrier-protein] dehydratase: AS19_12230.
(20) trans-Dodec-2-enoyl-[acp] => Dodecanoyl-[acyl-carrier protein]. Dodecanoyl-[acyl-carrier protein] + NAD+ <=> trans-Dodec-2-enoyl-[acp] + NADH + H+ (R04724, EC 1.3.1.9). Catalysed by enoyl-[acyl-carrier protein] reductase I: AS19_12870. Alternatively: Dodecanoyl-[acyl-carrier protein] + NADP+ <=> trans-Dodec-2-enoyl-[acp] + NADPH + H+ (R04725, EC 1.3.1.10). Catalysed by enoyl-[acyl-carrier protein] reductase I: AS19_12870.
(21) Dodecanoyl-[acyl-carrier protein] + Malonyl-[acyl-carrier protein] => 3-Oxotetradecanoyl-[acp]. Dodecanoyl-[acyl-carrier protein] + Malonyl-[acyl-carrier protein] <=> 3-Oxotetradecanoyl-[acp] + CO2 + Acyl-carrier protein (R04726, EC 2.3.1.179, 2.3.1.41). Catalysed by 3-oxoacyl-[acyl-carrier-protein] synthase I: AS19_08840; 3-oxoacyl-[acyl-carrier-protein] synthase II: AS19_11370.
(22) 3-Oxotetradecanoyl-[acp] => (3R)-3-Hydroxytetradecanoyl-[acyl-carrier protein]. (3R)-3-Hydroxytetradecanoyl-[acyl-carrier protein] + NADP+ <=> 3-Oxotetradecanoyl-[acp] + NADPH + H+ (R04566, EC 1.1.1.100). Catalysed by 3-oxoacyl-[acyl-carrier protein] reductase: AS19_06500, AS19_11350, AS19_17690.
(23) (3R)-3-Hydroxytetradecanoyl-[acyl-carrier protein] => trans-Tetradec-2-enoyl-[acp]. (3R)-3-Hydroxytetradecanoyl-[acyl-carrier protein] <=> trans-Tetradec-2-enoyl-[acp] + H2O (R04568, EC 4.2.1.59). Catalysed by 3-hydroxyacyl-[acyl-carrier protein] dehydratase / trans-2-decenoyl-[acyl-carrier protein] isomerase: AS19_08850; 3-hydroxyacyl-[acyl-carrier-protein] dehydratase: AS19_12230.
(24) trans-Tetradec-2-enoyl-[acp] => Tetradecanoyl-[acp]. Tetradecanoyl-[acp] + NAD+ <=> trans-Tetradec-2-enoyl-[acp] + NADH + H+ (R04966, EC 1.3.1.9). Catalysed by enoyl-[acyl-carrier protein] reductase I: AS19_12870. Alternatively: Tetradecanoyl-[acp] + NADP+ <=> trans-Tetradec-2-enoyl-[acp] + NADPH + H+ (R04967, EC 1.3.1.10). Catalysed by enoyl-[acyl-carrier protein] reductase I: AS19_12870.
(25) Tetradecanoyl-[acp] + Malonyl-[acyl-carrier protein] => 3-Oxohexadecanoyl-[acp]. Tetradecanoyl-[acp] + Malonyl-[acyl-carrier protein] <=> 3-Oxohexadecanoyl-[acp] + CO2 + Acyl-carrier protein (R04968, EC 2.3.1.179, 2.3.1.41). Catalysed by 3-oxoacyl-[acyl-carrier-protein] synthase I: AS19_08840; 3-oxoacyl-[acyl-carrier-protein] synthase II: AS19_11370.
(26) 3-Oxohexadecanoyl-[acp] => (3R)-3-Hydroxypalmitoyl-[acyl-carrier protein]. (3R)-3-Hydroxypalmitoyl-[acyl-carrier protein] + NADP+ <=> 3-Oxohexadecanoyl-[acp] + NADPH + H+ (R04543, EC 1.1.1.100). Catalysed by 3-oxoacyl-[acyl-carrier protein] reductase: AS19_06500, AS19_11350, AS19_17690.
(27) (3R)-3-Hydroxypalmitoyl-[acyl-carrier protein] => trans-Hexadec-2-enoyl-[acp]. (3R)-3-Hydroxypalmitoyl-[acyl-carrier protein] <=> trans-Hexadec-2-enoyl-[acp] + H2O (R04544, EC 4.2.1.59). Catalysed by 3-hydroxyacyl-[acyl-carrier protein] dehydratase / trans-2-decenoyl-[acyl-carrier protein] isomerase: AS19_08850; 3-hydroxyacyl-[acyl-carrier-protein] dehydratase: AS19_12230.
(28) trans-Hexadec-2-enoyl-[acp] => Hexadecanoyl-[acp]. Hexadecanoyl-[acp] + NAD+ <=> trans-Hexadec-2-enoyl-[acp] + NADH + H+ (R04969, EC 1.3.1.9). Catalysed by enoyl-[acyl-carrier protein] reductase I: AS19_12870. Alternatively: Hexadecanoyl-[acp] + NADP+ <=> trans-Hexadec-2-enoyl-[acp] + NADPH + H+ (R04970, EC 1.3.1.10). Catalysed by enoyl-[acyl-carrier protein] reductase I: AS19_12870.

## beta-Oxidation (module M00087, complete in this genome)
(1) Palmitoyl-CoA => trans-Hexadec-2-enoyl-CoA. Palmitoyl-CoA + FAD <=> trans-Hexadec-2-enoyl-CoA + FADH2 (R01279, EC 1.3.8.7, 1.3.8.8, 1.3.99.-). Catalysed by acyl-CoA dehydrogenase: AS19_10190, AS19_13360, AS19_17580, AS19_18260, AS19_25820; long-chain-acyl-CoA dehydrogenase: AS19_05890, AS19_27200; acyl-CoA dehydrogenase: AS19_11880, AS19_25130.
(2) trans-Hexadec-2-enoyl-CoA <=> (S)-3-Hydroxyhexadecanoyl-CoA. (S)-3-Hydroxyhexadecanoyl-CoA <=> trans-Hexadec-2-enoyl-CoA + H2O (R04738, EC 4.2.1.17). Catalysed by 3-hydroxyacyl-CoA dehydrogenase / enoyl-CoA hydratase / 3-hydroxybutyryl-CoA epimerase: AS19_16180; 3-hydroxyacyl-CoA dehydrogenase / enoyl-CoA hydratase / 3-hydroxybutyryl-CoA epimerase / enoyl-CoA isomerase: AS19_17070.
(3) (S)-3-Hydroxyhexadecanoyl-CoA <=> 3-Oxopalmitoyl-CoA. (S)-3-Hydroxyhexadecanoyl-CoA + NAD+ <=> 3-Oxopalmitoyl-CoA + NADH + H+ (R04737, EC 1.1.1.35). Catalysed by 3-hydroxyacyl-CoA dehydrogenase / enoyl-CoA hydratase / 3-hydroxybutyryl-CoA epimerase: AS19_16180; 3-hydroxyacyl-CoA dehydrogenase / enoyl-CoA hydratase / 3-hydroxybutyryl-CoA epimerase / enoyl-CoA isomerase: AS19_17070.
(4) 3-Oxopalmitoyl-CoA <=> Tetradecanoyl-CoA + Acetyl-CoA. Tetradecanoyl-CoA + Acetyl-CoA <=> CoA + 3-Oxopalmitoyl-CoA (R03991, EC 2.3.1.16). Catalysed by acetyl-CoA acyltransferase: AS19_02620, AS19_17080, AS19_25120.
(5) Tetradecanoyl-CoA => trans-Tetradec-2-enoyl-CoA. Tetradecanoyl-CoA + FAD <=> trans-Tetradec-2-enoyl-CoA + FADH2 (R03990, EC 1.3.8.7, 1.3.8.8, 1.3.99.-). Catalysed by acyl-CoA dehydrogenase: AS19_10190, AS19_13360, AS19_17580, AS19_18260, AS19_25820; long-chain-acyl-CoA dehydrogenase: AS19_05890, AS19_27200; acyl-CoA dehydrogenase: AS19_11880, AS19_25130.
(6) trans-Tetradec-2-enoyl-CoA <=> (S)-3-Hydroxytetradecanoyl-CoA. (S)-3-Hydroxytetradecanoyl-CoA <=> trans-Tetradec-2-enoyl-CoA + H2O (R04740, EC 4.2.1.17). Catalysed by 3-hydroxyacyl-CoA dehydrogenase / enoyl-CoA hydratase / 3-hydroxybutyryl-CoA epimerase: AS19_16180; 3-hydroxyacyl-CoA dehydrogenase / enoyl-CoA hydratase / 3-hydroxybutyryl-CoA epimerase / enoyl-CoA isomerase: AS19_17070.
(7) (S)-3-Hydroxytetradecanoyl-CoA <=> 3-Oxotetradecanoyl-CoA. (S)-3-Hydroxytetradecanoyl-CoA + NAD+ <=> 3-Oxotetradecanoyl-CoA + NADH (R04739, EC 1.1.1.35). Catalysed by 3-hydroxyacyl-CoA dehydrogenase / enoyl-CoA hydratase / 3-hydroxybutyryl-CoA epimerase: AS19_16180; 3-hydroxyacyl-CoA dehydrogenase / enoyl-CoA hydratase / 3-hydroxybutyryl-CoA epimerase / enoyl-CoA isomerase: AS19_17070.
(8) 3-Oxotetradecanoyl-CoA <=> Lauroyl-CoA + Acetyl-CoA. Lauroyl-CoA + Acetyl-CoA <=> CoA + 3-Oxotetradecanoyl-CoA (R03858, EC 2.3.1.16). Catalysed by acetyl-CoA acyltransferase: AS19_02620, AS19_17080, AS19_25120.
(9) Lauroyl-CoA => 2-trans-Dodecenoyl-CoA. Lauroyl-CoA + FAD <=> 2-trans-Dodecenoyl-CoA + FADH2 (R03857, EC 1.3.8.7, 1.3.8.8, 1.3.99.-). Catalysed by acyl-CoA dehydrogenase: AS19_10190, AS19_13360, AS19_17580, AS19_18260, AS19_25820; long-chain-acyl-CoA dehydrogenase: AS19_05890, AS19_27200; acyl-CoA dehydrogenase: AS19_11880, AS19_25130.
(10) 2-trans-Dodecenoyl-CoA <=> (S)-3-Hydroxydodecanoyl-CoA. (S)-3-Hydroxydodecanoyl-CoA <=> 2-trans-Dodecenoyl-CoA + H2O (R04170, EC 4.2.1.17). Catalysed by 3-hydroxyacyl-CoA dehydrogenase / enoyl-CoA hydratase / 3-hydroxybutyryl-CoA epimerase: AS19_16180; 3-hydroxyacyl-CoA dehydrogenase / enoyl-CoA hydratase / 3-hydroxybutyryl-CoA epimerase / enoyl-CoA isomerase: AS19_17070.
(11) (S)-3-Hydroxydodecanoyl-CoA <=> 3-Oxododecanoyl-CoA. (S)-3-Hydroxydodecanoyl-CoA + NAD+ <=> 3-Oxododecanoyl-CoA + NADH + H+ (R04741, EC 1.1.1.35). Catalysed by 3-hydroxyacyl-CoA dehydrogenase / enoyl-CoA hydratase / 3-hydroxybutyryl-CoA epimerase: AS19_16180; 3-hydroxyacyl-CoA dehydrogenase / enoyl-CoA hydratase / 3-hydroxybutyryl-CoA epimerase / enoyl-CoA isomerase: AS19_17070.
(12) 3-Oxododecanoyl-CoA <=> Decanoyl-CoA + Acetyl-CoA. Decanoyl-CoA + Acetyl-CoA <=> CoA + 3-Oxododecanoyl-CoA (R04742, EC 2.3.1.16). Catalysed by acetyl-CoA acyltransferase: AS19_02620, AS19_17080, AS19_25120.
(13) Decanoyl-CoA => trans-Dec-2-enoyl-CoA. Decanoyl-CoA + FAD <=> trans-Dec-2-enoyl-CoA + FADH2 (R04754, EC 1.3.8.7, 1.3.8.8, 1.3.99.-). Catalysed by acyl-CoA dehydrogenase: AS19_10190, AS19_13360, AS19_17580, AS19_18260, AS19_25820; long-chain-acyl-CoA dehydrogenase: AS19_05890, AS19_27200; acyl-CoA dehydrogenase: AS19_11880, AS19_25130.
(14) trans-Dec-2-enoyl-CoA <=> (S)-Hydroxydecanoyl-CoA. (S)-Hydroxydecanoyl-CoA <=> trans-Dec-2-enoyl-CoA + H2O (R04744, EC 4.2.1.17). Catalysed by 3-hydroxyacyl-CoA dehydrogenase / enoyl-CoA hydratase / 3-hydroxybutyryl-CoA epimerase: AS19_16180; 3-hydroxyacyl-CoA dehydrogenase / enoyl-CoA hydratase / 3-hydroxybutyryl-CoA epimerase / enoyl-CoA isomerase: AS19_17070.
(15) (S)-Hydroxydecanoyl-CoA <=> 3-Oxodecanoyl-CoA. Reaction R04743. No gene is listed for this step.
(16) 3-Oxodecanoyl-CoA <=> Octanoyl-CoA + Acetyl-CoA. Octanoyl-CoA + Acetyl-CoA <=> CoA + 3-Oxodecanoyl-CoA (R03778, EC 2.3.1.16). Catalysed by acetyl-CoA acyltransferase: AS19_02620, AS19_17080, AS19_25120.
(17) Octanoyl-CoA => trans-Oct-2-enoyl-CoA. Octanoyl-CoA + FAD <=> trans-Oct-2-enoyl-CoA + FADH2 (R03777, EC 1.3.8.7, 1.3.8.8, 1.3.99.-). Catalysed by acyl-CoA dehydrogenase: AS19_10190, AS19_13360, AS19_17580, AS19_18260, AS19_25820; long-chain-acyl-CoA dehydrogenase: AS19_05890, AS19_27200; acyl-CoA dehydrogenase: AS19_11880, AS19_25130.
(18) trans-Oct-2-enoyl-CoA <=> (S)-3-Hydroxyoctanoyl-CoA. (S)-3-Hydroxyoctanoyl-CoA <=> trans-Oct-2-enoyl-CoA + H2O (R04746, EC 4.2.1.17). Catalysed by 3-hydroxyacyl-CoA dehydrogenase / enoyl-CoA hydratase / 3-hydroxybutyryl-CoA epimerase: AS19_16180; 3-hydroxyacyl-CoA dehydrogenase / enoyl-CoA hydratase / 3-hydroxybutyryl-CoA epimerase / enoyl-CoA isomerase: AS19_17070.
(19) (S)-3-Hydroxyoctanoyl-CoA <=> 3-Oxooctanoyl-CoA. (S)-3-Hydroxyoctanoyl-CoA + NAD+ <=> 3-Oxooctanoyl-CoA + NADH + H+ (R04745, EC 1.1.1.35). Catalysed by 3-hydroxyacyl-CoA dehydrogenase / enoyl-CoA hydratase / 3-hydroxybutyryl-CoA epimerase: AS19_16180; 3-hydroxyacyl-CoA dehydrogenase / enoyl-CoA hydratase / 3-hydroxybutyryl-CoA epimerase / enoyl-CoA isomerase: AS19_17070.
(20) 3-Oxooctanoyl-CoA <=> Hexanoyl-CoA + Acetyl-CoA. Hexanoyl-CoA + Acetyl-CoA <=> CoA + 3-Oxooctanoyl-CoA (R04747, EC 2.3.1.16). Catalysed by acetyl-CoA acyltransferase: AS19_02620, AS19_17080, AS19_25120.
(21) Hexanoyl-CoA => trans-Hex-2-enoyl-CoA. Hexanoyl-CoA + FAD <=> trans-Hex-2-enoyl-CoA + FADH2 (R04751, EC 1.3.8.7, 1.3.8.8, 1.3.99.-). Catalysed by acyl-CoA dehydrogenase: AS19_10190, AS19_13360, AS19_17580, AS19_18260, AS19_25820; long-chain-acyl-CoA dehydrogenase: AS19_05890, AS19_27200; acyl-CoA dehydrogenase: AS19_11880, AS19_25130.
(22) trans-Hex-2-enoyl-CoA <=> (S)-Hydroxyhexanoyl-CoA. (S)-Hydroxyhexanoyl-CoA <=> trans-Hex-2-enoyl-CoA + H2O (R04749, EC 4.2.1.17). Catalysed by 3-hydroxyacyl-CoA dehydrogenase / enoyl-CoA hydratase / 3-hydroxybutyryl-CoA epimerase: AS19_16180; 3-hydroxyacyl-CoA dehydrogenase / enoyl-CoA hydratase / 3-hydroxybutyryl-CoA epimerase / enoyl-CoA isomerase: AS19_17070.
(23) (S)-Hydroxyhexanoyl-CoA <=> 3-Oxohexanoyl-CoA. (S)-Hydroxyhexanoyl-CoA + NAD+ <=> 3-Oxohexanoyl-CoA + NADH + H+ (R04748, EC 1.1.1.35). Catalysed by 3-hydroxyacyl-CoA dehydrogenase / enoyl-CoA hydratase / 3-hydroxybutyryl-CoA epimerase: AS19_16180; 3-hydroxyacyl-CoA dehydrogenase / enoyl-CoA hydratase / 3-hydroxybutyryl-CoA epimerase / enoyl-CoA isomerase: AS19_17070.
(24) 3-Oxohexanoyl-CoA <=> Butanoyl-CoA + Acetyl-CoA. Acetyl-CoA + Butanoyl-CoA <=> CoA + 3-Oxohexanoyl-CoA (R01177, EC 2.3.1.16, 2.3.1.9). Catalysed by acetyl-CoA C-acetyltransferase: AS19_02620, AS19_06650, AS19_16190, AS19_17680; acetyl-CoA acyltransferase: AS19_02620, AS19_17080, AS19_25120.
(25) Butanoyl-CoA <=> Crotonoyl-CoA. Butanoyl-CoA + FAD <=> FADH2 + Crotonoyl-CoA (R01175, EC 1.3.8.7, 1.3.99.-). Catalysed by acyl-CoA dehydrogenase: AS19_10190, AS19_13360, AS19_17580, AS19_18260, AS19_25820; acyl-CoA dehydrogenase: AS19_11880, AS19_25130.
(26) Crotonoyl-CoA <=> (S)-3-Hydroxybutanoyl-CoA. (S)-3-Hydroxybutanoyl-CoA <=> Crotonoyl-CoA + H2O (R03026, EC 4.2.1.17). Catalysed by 3-hydroxyacyl-CoA dehydrogenase / enoyl-CoA hydratase / 3-hydroxybutyryl-CoA epimerase: AS19_16180; 3-hydroxyacyl-CoA dehydrogenase / enoyl-CoA hydratase / 3-hydroxybutyryl-CoA epimerase / enoyl-CoA isomerase: AS19_17070.
(27) (S)-3-Hydroxybutanoyl-CoA <=> Acetoacetyl-CoA. (S)-3-Hydroxybutanoyl-CoA + NAD+ <=> Acetoacetyl-CoA + NADH + H+ (R01975, EC 1.1.1.35). Catalysed by 3-hydroxyacyl-CoA dehydrogenase / enoyl-CoA hydratase / 3-hydroxybutyryl-CoA epimerase: AS19_16180; 3-hydroxyacyl-CoA dehydrogenase / enoyl-CoA hydratase / 3-hydroxybutyryl-CoA epimerase / enoyl-CoA isomerase: AS19_17070.
(28) Acetoacetyl-CoA <=> Acetyl-CoA. 2 Acetyl-CoA <=> CoA + Acetoacetyl-CoA (R00238, EC 2.3.1.16, 2.3.1.9). Catalysed by acetyl-CoA C-acetyltransferase: AS19_02620, AS19_06650, AS19_16190, AS19_17680; acetyl-CoA acyltransferase: AS19_02620, AS19_17080, AS19_25120.

## Fatty acid biosynthesis, initiation (module M00082, complete in this genome)
(1) Acetyl-CoA => Malonyl-CoA. ATP + Acetyl-CoA + HCO3- <=> ADP + Orthophosphate + Malonyl-CoA (R00742, EC 6.4.1.2). Catalysed by acetyl-CoA carboxylase, biotin carboxylase subunit: AS19_20740; acetyl-CoA carboxylase carboxyl transferase subunit alpha: AS19_12280; acetyl-CoA carboxylase carboxyl transferase subunit beta: AS19_15080; acetyl-CoA carboxylase biotin carboxyl carrier protein: AS19_20730.
(2) Malonyl-CoA => Malonyl-[acyl-carrier protein]. Malonyl-CoA + Acyl-carrier protein <=> CoA + Malonyl-[acyl-carrier protein] (R01626, EC 2.3.1.39). Catalysed by [acyl-carrier-protein] S-malonyltransferase: AS19_11340.
(3) From the substrate of step 1: Acetyl-CoA => Acetyl-[acyl-carrier protein]. Reaction R01624. No gene is listed for this step.
(4) Acetyl-[acyl-carrier protein] + Malonyl-[acyl-carrier protein] => Acetoacetyl-[acp]. Reaction R04355 (AS19_08840, AS19_11370), as in step 1 of module M00083.
Alternative to steps 3-4: Acetyl-CoA + Malonyl-[acyl-carrier protein] => Acetoacetyl-[acp]. Acetyl-CoA + Malonyl-[acyl-carrier protein] <=> Acetoacetyl-[acp] + CoA + CO2 (R10707, EC 2.3.1.180). Catalysed by acetoacetyl-[acyl-carrier protein] synthase: AS19_06640.

## Further reactions
Hexadecanoic acid => Palmitoyl-CoA. ATP + Hexadecanoic acid + CoA <=> AMP + Palmitoyl-CoA + Diphosphate (R01280, EC 6.2.1.3). Catalysed by long-chain-fatty-acid---CoA ligase: AS19_03800.
Hexadecanoyl-[acp] => 3-Oxostearoyl-[acp]. Hexadecanoyl-[acp] + Malonyl-[acyl-carrier protein] <=> 3-Oxostearoyl-[acp] + Acyl-carrier protein + CO2 (R07762, EC 2.3.1.179, 2.3.1.41). Catalysed by 3-oxoacyl-[acyl-carrier-protein] synthase I: AS19_08840; 3-oxoacyl-[acyl-carrier-protein] synthase II: AS19_11370.
3-Oxostearoyl-[acp] => (3R)-3-Hydroxyoctadecanoyl-[acyl-carrier protein]. 3-Oxostearoyl-[acp] + NADPH + H+ <=> (3R)-3-Hydroxyoctadecanoyl-[acyl-carrier protein] + NADP+ (R07763, EC 1.1.1.100). Catalysed by 3-oxoacyl-[acyl-carrier protein] reductase: AS19_06500, AS19_11350, AS19_17690.
(3R)-3-Hydroxyoctadecanoyl-[acyl-carrier protein] => (2E)-Octadecenoyl-[acp]. (3R)-3-Hydroxyoctadecanoyl-[acyl-carrier protein] <=> (2E)-Octadecenoyl-[acp] + H2O (R07764, EC 2.3.1.-, 4.2.1.-). Catalysed by 3-hydroxyacyl-[acyl-carrier-protein] dehydratase: AS19_12230.
(2E)-Octadecenoyl-[acp] => Octadecanoyl-[acyl-carrier protein]. (2E)-Octadecenoyl-[acp] + NADH + H+ <=> Octadecanoyl-[acyl-carrier protein] + NAD+ (R07765, EC 1.3.1.9). Catalysed by enoyl-[acyl-carrier protein] reductase I: AS19_12870.
Links Stearoyl-CoA and Oleoyl-CoA. Stearoyl-CoA + 2 Ferrocytochrome b5 + Oxygen + 2 H+ <=> Oleoyl-CoA + 2 Ferricytochrome b5 + 2 H2O (R02222, EC 1.14.19.1). Catalysed by stearoyl-CoA desaturase (Delta-9 desaturase): AS19_26350.
Links Stearoyl-CoA and Oleoyl-CoA. Stearoyl-CoA + NADPH + H+ + Oxygen <=> Oleoyl-CoA + NADP+ + 2 H2O (R12048, EC 1.14.19.-). Catalysed by NADPH-dependent stearoyl-CoA 9-desaturase: AS19_17720; stearoyl-CoA 9-desaturase NADPH oxidoreductase: AS19_17730.

## Modules complete in this genome
beta-Oxidation, acyl-CoA synthesis (M00086)
Fatty acid biosynthesis, initiation (M00082)
Fatty acid biosynthesis, elongation (M00083)
beta-Oxidation (M00087)

## Related pathways
Citrate cycle (TCA cycle)
